One subsystem of SRR9275519.asm1 (Gibbons-Lab/2021_microbiome_course_data), a genome-scale metabolic model of an organism or community that the file does not name: 16 reactions.
The model file names no subsystems; reactions are grouped by the subsystem or pathway that their identifiers have in BiGG, VMH, KEGG or MetaCyc, so a group may be only a fragment of its pathway.

1. 1,4-alpha-D-glucan transport via diffusion (extracellular to periplasm) irreversible, EC 2.4.1.161
   1,4-alpha-D-glucan [extracellular space] => 1,4-alpha-D-glucan [periplasm]
   MetaNetX MNXR94694

2. 2 5 diketo D gluconate transport via diffusion  extracellular to periplasm
   2,5-diketo-D-gluconate [extracellular space] <=> 2,5-diketo-D-gluconate [periplasm]

3. Protocatechuate outher membrane transport
   3,4-Dihydroxybenzoate [extracellular space] <=> 3,4-Dihydroxybenzoate [periplasm]
   MetaNetX MNXR94985

4. 4-Hydroxybenzoate transport (extracellular)
   4-Hydroxybenzoate [extracellular space] <=> 4-Hydroxybenzoate [periplasm]
   MetaNetX MNXR95013

5. L Carnosine transport via diffusion  extracellular to periplasm
   L-Carnosine [extracellular space] <=> L-Carnosine [periplasm]

6. Co transport via diffusion (extracellular to periplasm)
   Carbon monoxide [extracellular space] <=> Carbon monoxide [periplasm]
   Genes: none (spontaneous)
   MetaNetX MNXR96863

7. Creatine transport via diffusion  extracellular to periplasm
   Creatine cytosol [extracellular space] <=> Creatine cytosol [periplasm]

8. Ferric-dicitrate transport via ton system (extracellular)
   Fe(III)dicitrate [extracellular space] + H+ [periplasm] => Fe(III)dicitrate [periplasm] + H+ [cytosol]
   MetaNetX MNXR99509

9. Fe-enterobactin transport via ton system (extracellular)
   Fe-enterobactin [extracellular space] + H+ [periplasm] => Fe-enterobactin [periplasm] + H+ [cytosol]
   MetaNetX MNXR99549

10. Glutarate transport via diffusion  extracellular to periplasm
   Glutarate [extracellular space] <=> Glutarate [periplasm]

11. MaltoseMaltotriose transport via diffusion (extracellular to periplasm) irreversible
   Maltose [extracellular space] => Maltose [periplasm]
   Rhea 33171, 33172; MetaNetX MNXR101364

12. R 3 Hydroxy acid transport diffusion C101  extracellular to periplasm
   3 Hydroxy 4Z decenic acid [periplasm] <=> 3 Hydroxy 4Z decenic acid [extracellular space]

13. R 3 Hydroxy acid transport diffusion C80  extracellular to periplasm
   3 hydroxyoctanoic acid [periplasm] <=> 3 hydroxyoctanoic acid [extracellular space]

14. Salmochelin S4 Fe III transport via ton system extracellular
   H+ [periplasm] + Salmochelin-S4-Fe-III [extracellular space] => H+ [cytosol] + Salmochelin-S4-Fe-III [periplasm]
   MetaNetX MNXR104258

15. Trinitrotoluene transport via diffusion  extracellular to periplasm  irreversible
   2 4 6 Trinitrotoluene [extracellular space] => 2 4 6 Trinitrotoluene [periplasm]

16. Uridine transport via diffusion (extracellular to periplasm)
   Uridine [extracellular space] <=> Uridine [periplasm]
   MetaNetX MNXR105165

Subsystem: Transport, Outer Membrane